One subsystem of Path2Models BMID000000142124, a genome-scale metabolic model of Chlamydia psittaci CP3: 2 reactions and 2 genes.
The model assigns no subsystems; reactions are grouped by the KEGG pathway of their KEGG reaction, so a group may be only a fragment of its pathway. Arrows are two-way because the pipeline did not curate directions.

reaction | equation | compartment | EC | gene rule | PMID
ATP:L-aspartate 4-phosphotransferase | ATP + L-aspartate(1-) <-> 4-phosphonato-L-aspartic acid(2-) + ADP | intracellular | 2.7.2.4 | B711_0819 | -
L-Aspartate-4-semialdehyde:NADP+ oxidoreductase (phosphorylating) | H(+) + 4-phosphonato-L-aspartic acid(2-) + NADPH <-> L-aspartate 4-semialdehyde + NADP(+) + phosphate | intracellular | 1.2.1.11 | B711_0820 | -

Subsystem: Cysteine and methionine metabolism